De Novo Triacylglycerol Biosynthesis TG(a-25:0/i-19:0/8:0) (PW148868)

Organism: Mus musculus
Category: Metabolic
Propagated by homology from PW040377

Reactions among these elements:
1. Dihydroxyacetone phosphate + NADH => Glycerol 3-phosphate + NAD; catalyst: Glycerol-3-phosphate dehydrogenase [NAD(+)], cytoplasmic (Gpd1)
2. Anteisopentacosanoyl-CoA + Glycerol 3-phosphate => Coenzyme A + LysoPA(a-25:0/0:0); catalyst: Glycerol-3-phosphate acyltransferase (Gpam)
3. LysoPA(a-25:0/0:0) + Isononadecanoyl-CoA => Coenzyme A + PA(a-25:0/i-19:0); catalyst: 1-Acyl-sn-glycerol-3-phosphate acyltransferase (Agpat2)
4. PA(a-25:0/i-19:0) + Water => DG(a-25:0/i-19:0/0:0) + Phosphate; catalyst: Phosphatidate phosphatase (Lpin1)
5. DG(a-25:0/i-19:0/0:0) + Octanoyl-CoA => TG(a-25:0/i-19:0/8:0) + Coenzyme A; catalyst: Diacylglycerol O-acyltransferase

Proteins:
Glycerol-3-phosphate dehydrogenase [NAD(+)], cytoplasmic (Gpd1, P13707)

Metabolites:
Anteisopentacosanoyl-CoA; Coenzyme A; DG(a-25:0/i-19:0/0:0); Dihydroxyacetone phosphate; Glycerol 3-phosphate; Hydrogen Ion; Isononadecanoyl-CoA; LysoPA(a-25:0/0:0); NAD; NADH; Octanoyl-CoA; PA(a-25:0/i-19:0); Phosphate; TG(a-25:0/i-19:0/8:0); Water

Summary:
A triglyceride (TG, triacylglycerol, TAG, or triacylglyceride) is an ester derived from glycerol and three fatty acids. Triglycerides are the main constituents of body fat in humans and other animals, as well as vegetable fat. They are also present in the blood to enable the bidirectional transference of adipose fat and blood glucose from the liver, and are a major component of human skin oils. (Wikipedia) De novo biosynthesis of triglycerides is also known as the phosphatidic acid pathway, and it is mainly associated with the liver and adipose tissue. All membrane-localized enzymes are coloured dark green in the image. First, dihydroxyacetone phosphate (or glycerone phosphate) from glycolysis is used by the cytosolic enzyme glycerol-3-phosphate dehydrogenase [NAD(+)] to synthesize sn-glycerol 3-phosphate. Second, the mitochondrial outer membrane enzyme glycerol-3-phosphate acyltransferase esterifies an acyl-group to the sn-1 position of sn-glycerol 3-phosphate to form 1-acyl-sn-glycerol 3-phosphate (lysophosphatidic acid or LPA). The next three steps are localized to the endoplasmic reticulum membrane. The enzyme 1-acyl-sn-glycerol-3-phosphate acyltransferase converts LPA into phosphatidic acid (1,2-diacyl-sn-glycerol 3-phosphate) by esterifying an acyl-group to the sn-2 position of the glycerol backbone. Next, magnesium-dependent phosphatidate phosphatase catalyzes the conversion of phosphatidic acid into diacylglycerol. Last, the enzyme diacylglycerol O-acyltransferase synthesizes triacylglycerol from diacylglycerol and a fatty acyl-CoA.